blankName (saracardoso/Metabolic_Models): Bile acid biosynthesis (part 1 of 2)
Organism: Homo sapiens
230 reactions and 97 genes.

- cholesterol + H+ + NADPH + O2 => 7alpha-hydroxycholesterol + H2O + NADP+ in the endoplasmic reticulum. MAR01581 (EC 1.14.13.17), encoded by CYP7A1. PMID 1591235, 2106520, 7288293. KEGG R01463; MetaNetX MNXR107010, MNXR124730. Closed in the default model.
- 7alpha-hydroxycholesterol + NAD+ => 7alpha-hydroxycholest-4-en-3-one + H+ + NADH in the endoplasmic reticulum. MAR01584 (EC 1.1.1.181), encoded by HSD3B7. Rhea 11897, 11896; KEGG R04263. Closed in the default model.
- 7alpha-hydroxycholest-4-en-3-one + H+ + NADPH + O2 => 7alpha,12alpha-dihydroxycholest-4-en-3-one + H2O + NADP+ in the endoplasmic reticulum. MAR01589 (EC 1.14.13.95), encoded by CYP8B1. PMID 1591235, 6806291. Rhea 10505, 10504; KEGG R04826; MetaNetX MNXR102297, MNXR109144.
- 7alpha-hydroxycholest-4-en-3-one + H+ + NADH + O2 => 7alpha,12alpha-dihydroxycholest-4-en-3-one + H2O + NAD+ in the endoplasmic reticulum. MAR01590 (EC 1.14.13.95), encoded by CYP8B1. Closed in the default model.
- 25-hydroxycholesterol + NADP+ <=> 7alpha-hydroxycholest-4-en-3-one + H+ + NADPH in the endoplasmic reticulum. Cholest-5-Ene-3Beta, 7Alpha-Diol:NAD+ 3-Oxidoreductase Bile Acid Biosynthesis (EC 1.1.1.181), encoded by HSD3B7. PMID 12679481. MetaNetX MNXR105366.
- 7alpha-hydroxycholesterol + NADP+ => 7alpha-hydroxycholest-4-en-3-one + H+ + NADPH in the endoplasmic reticulum. MAR01585 (EC 1.1.1.181), encoded by HSD3B7. PMID 12679481. KEGG R04264; MetaNetX MNXR105366, MNXR108768. Closed in the default model.
- 7alpha,12alpha-dihydroxycholest-4-en-3-one + H+ + NADPH => 7alpha,12alpha-dihydroxy-5beta-cholestan-3-one + NADP+ in the cytosol. MAR01595 (EC 1.3.1.3, 1.3.99.6), encoded by AKR1D1. PMID 7508385. Rhea 46633, 46632; KEGG R04817; MetaNetX MNXR109138, MNXR124224.
- 7alpha,12alpha-dihydroxy-5beta-cholestan-3-one + H+ + NADH => 5beta-cholestan-3alpha,7alpha,12alpha-triol + NAD+ in the cytosol. MAR01598 (EC 1.1.1.50), encoded by AKR1C4. PMID 1591235, 3459552. KEGG R04824; MetaNetX MNXR109142, MNXR95669. Closed in the default model.
- 5beta-cholestan-3alpha,7alpha,12alpha-triol + H+ + NADPH + O2 => 5beta-cholestane-3alpha,7alpha,12alpha,26-tetrol + H2O + NADP+ in the cytosol. MAR01604 (EC 1.14.13.15), encoded by CYP27A1. PMID 1591235, 271969, 4026854, 7077149. KEGG R04807; MetaNetX MNXR109131. Closed in the default model.
- 5beta-cholestane-3alpha,7alpha,12alpha,26-tetrol + NAD+ => 3alpha,7alpha,12alpha-trihydroxy-5beta-cholestan-26-al + H+ + NADH in the cytosol. MAR01608 (EC 1.14.13.15), encoded by CYP27A1. PMID 1591235, 6338006. KEGG R03507; MetaNetX MNXR108216. Closed in the default model.
- 3alpha,7alpha,12alpha-trihydroxy-5beta-cholestan-26-al + H2O + NAD+ => 3alpha,7alpha,12alpha-trihydroxy-5beta-cholestanate + 2 H+ + NADH in the cytosol. MAR01611 (EC 1.14.13.15), encoded by CYP27A1. PMID 1591235, 5723340, 5914340. KEGG R03506; MetaNetX MNXR108215. Closed in the default model.
- 3alpha,7alpha,12alpha-trihydroxy-5beta-cholestanate + ATP + CoA => 25(R)THCA-CoA + AMP + PPi in the cytosol. MAR01627 (EC 6.2.1.7), encoded by SLC27A5 or SLC27A2. PMID 10479480, 10749848, 11980911. KEGG R08733; MetaNetX MNXR112239.
- 3alpha,7alpha,12alpha-trihydroxy-5beta-cholestanate + 2 H+ + NADH => H2O + NAD+ + 3alpha,7alpha,12alpha-trihydroxy-5beta-cholestan-27-al in the cytosol. Aldehyde Dehydrogenase (NAD+) (EC 1.2.1.3), encoded by ALDH3A1 or ALDH9A1. PMID 1591235. Closed in the default model.
- H2O + NADP+ + 3alpha,7alpha,12alpha-trihydroxy-5beta-cholestan-27-al => 3alpha,7alpha,12alpha-trihydroxy-5beta-cholestanate + 2 H+ + NADPH in the cytosol. RE2626C, no gene assigned. PMID 9210654, 9660774. MetaNetX MNXR103704. Closed in the default model.
- 3alpha,7alpha,12alpha-trihydroxy-5beta-cholestan-26-al + H+ + NADH => 5beta-cholestane-3alpha,7alpha,12alpha,27-tetraol + NAD+ in the cytosol. MAR01803 (EC 1.14.13.15), encoded by CYP27A1. PMID 9660774. KEGG R03507; MetaNetX MNXR103703. Closed in the default model.
- 5beta-cholestane-3alpha,7alpha,12alpha,27-tetraol + H+ + NADPH + O2 => 5beta-cholestane-3alpha,7alpha,12alpha,27,27-pentaol + H2O + NADP+ in the cytosol. MAR01804 (EC 1.14.13.-), encoded by CYP2E1 or CYP27A1. PMID 9210654, 9660774. MetaNetX MNXR103851. Closed in the default model.
- 5beta-cholestane-3alpha,7alpha,12alpha,27,27-pentaol => H2O + 3alpha,7alpha,12alpha-trihydroxy-5beta-cholestan-27-al in the cytosol. RE3252C, no gene assigned. PMID 9210654, 9660774. MetaNetX MNXR103852. Closed in the default model.
- 5beta-cholestane-3alpha,7alpha,12alpha,26-tetrol + H+ + NADPH + O2 => 5beta-cholestane-3alpha,7alpha,12alpha,27,27-pentaol + H2O + NADP+ in the cytosol. RE3251C, no gene assigned. PMID 9210654, 9660774. MetaNetX MNXR103851. Closed in the default model.
- 7alpha,12alpha-dihydroxy-5beta-cholestan-3-one + H+ + NADPH => 5beta-cholestan-3alpha,7alpha,12alpha-triol + NADP+ in the cytosol. MAR01599 (EC 1.1.1.50, 1.1.1.213), encoded by AKR1C2 or AKR1C1 or AKR1C3 or AKR1C4. PMID 1591235, 3459552. KEGG R04825; MetaNetX MNXR105379, MNXR109143.
- 5beta-cholestan-3alpha,7alpha,12alpha-triol + H+ + NADPH + O2 => 5beta-cholestane-3alpha,7alpha,12alpha,26-tetrol + H2O + NADP+ in the mitochondria. MAR01605 (EC 1.14.13.15), encoded by CYP27A1. PMID 1708392, 2019602, 9660774. KEGG R04807; MetaNetX MNXR102264, MNXR109131. Closed in the default model.
- 5beta-cholestane-3alpha,7alpha,12alpha,26-tetrol + NAD+ => 3alpha,7alpha,12alpha-trihydroxy-5beta-cholestan-26-al + H+ + NADH in the mitochondria. MAR01609 (EC 1.14.13.15), encoded by CYP27A1. KEGG R03507; MetaNetX MNXR102265. Closed in the default model.
- 3alpha,7alpha,12alpha-trihydroxy-5beta-cholestan-26-al + NADH + O2 => 3alpha,7alpha,12alpha-trihydroxy-5beta-cholestanate + H2O + NAD+ in the mitochondria. MAR01613 (EC 1.14.13.15), encoded by CYP27A1. Closed in the default model.
- 3alpha,7alpha,12alpha-trihydroxy-5beta-cholestanate + 2 H+ + NADH => 3alpha,7alpha,12alpha-trihydroxy-5beta-cholestan-27-al + H2O + NAD+ in the mitochondria. Aldehyde Dehydrogenase (NAD+) (EC 1.2.1.3), encoded by ALDH2 or ALDH1B1 or ALDH7A1. PMID 1591235. Closed in the default model.
- 3alpha,7alpha,12alpha-trihydroxy-5beta-cholestan-27-al + H+ + NADH => 5beta-cholestane-3alpha,7alpha,12alpha,27-tetraol + NAD+ in the mitochondria. MAR01806 (EC 1.14.13.15), encoded by CYP27A1. PMID 9660774. KEGG R03507. Closed in the default model.
- 5beta-cholestane-3alpha,7alpha,12alpha,27-tetraol + H+ + NADPH + O2 => 5beta-cholestane-3alpha,7alpha,12alpha,27,27-pentaol + H2O + NADP+ in the mitochondria. MAR01805 (EC 1.14.13.-), encoded by CYP2E1 or CYP27A1. PMID 9210654, 9660774. MetaNetX MNXR103851. Closed in the default model.
- 3alpha,7alpha,12alpha-trihydroxy-5beta-cholestan-27-al + H2O => 5beta-cholestane-3alpha,7alpha,12alpha,27,27-pentaol in the mitochondria. MAR01807 (EC 1.14.13.15), encoded by CYP27A1. PMID 9210654, 9660774. MetaNetX MNXR103852. Closed in the default model.
- 3alpha,7alpha,12alpha-trihydroxy-5beta-cholestan-27-al + H2O + NADP+ => 3alpha,7alpha,12alpha-trihydroxy-5beta-cholestanate + 2 H+ + NADPH in the mitochondria. RE2626M, encoded by CYP27A1. PMID 9210654, 9660774. Closed in the default model.
- 3alpha,7alpha,12alpha-trihydroxy-5beta-cholestan-26-al + NADPH + O2 => 3alpha,7alpha,12alpha-trihydroxy-5beta-cholestanate + H2O + NADP+ in the mitochondria. MAR01614 (EC 1.14.13.15), encoded by CYP27A1. PMID 1708392, 9660774. KEGG R08761; MetaNetX MNXR102266, MNXR124731. Closed in the default model.
- 5beta-cholestane-3alpha,7alpha,12alpha,26-tetrol + NADP+ => 3alpha,7alpha,12alpha-trihydroxy-5beta-cholestan-26-al + H+ + NADPH in the mitochondria. MAR01610 (EC 1.14.13.15), encoded by CYP27A1. PMID 1708392, 9660774. MetaNetX MNXR124729, MNXR97377. Closed in the default model.
- 5beta-cholestane-3alpha,7alpha,12alpha,26-tetrol + NAD+ => 3alpha,7alpha,12alpha-trihydroxy-5beta-cholestan-27-al + H+ + NADH in the mitochondria. RE2625M (EC 1.14.13.67), encoded by CYP27A1. PMID 9660774. Closed in the default model.
- 5beta-cholestane-3alpha,7alpha,12alpha,26-tetrol + H+ + NADPH + O2 => 5beta-cholestane-3alpha,7alpha,12alpha,27,27-pentaol + H2O + NADP+ in the mitochondria. RE3251M, encoded by CYP27A1. PMID 9210654, 9660774. MetaNetX MNXR103851. Closed in the default model.
- 3alpha,7alpha,12alpha-trihydroxy-5beta-cholestanate + ATP + CoA => 25(R)THCA-CoA + AMP + PPi in the endoplasmic reticulum. MAR01624 (EC 6.2.1.7), encoded by SLC27A5 or SLC27A2. PMID 10198260, 3183523, 8301225. KEGG R08733; MetaNetX MNXR105207, MNXR108978.
- 3alpha,7alpha,12alpha-trihydroxy-5beta-cholestanate + ATP + CoA => 25(R)THCA-CoA + AMP + PPi in the peroxisome. MAR01625 (EC 6.2.1.7), encoded by SLC27A5 or SLC27A2. KEGG R08733; MetaNetX MNXR105207.
- 25(R)THCA-CoA => 25(S)THCA-CoA in the peroxisome. MAR01632 (EC 5.1.99.4), encoded by AMACR. PMID 11864182, 11060344, 10709654, 11060344, 11060344. KEGG R08734; MetaNetX MNXR112240.
- 25(S)THCA-CoA + FADH2 + O2 => 3alpha,7alpha,12alpha-trihydroxy-5beta-cholest-24-enoyl-CoA + FAD + 2 H2O in the peroxisome. MAR01638 (EC 1.3.3.6, 1.17.99.-), encoded by ACOX3 or ACOX1.
- 3alpha,7alpha,12alpha-trihydroxy-5beta-cholest-24-enoyl-CoA + H2O => (24R,25R)3alpha,7alpha,12alpha,24-tetrahydroxy-5beta-cholestanoyl-CoA in the peroxisome. MAR01642 (EC 4.2.1.107), encoded by ACAA1 and EHHADH and HSD17B4. PMID 8902629. KEGG R04813; MetaNetX MNXR105377, MNXR109137.
- (24R,25R)3alpha,7alpha,12alpha,24-tetrahydroxy-5beta-cholestanoyl-CoA + NAD+ => 3alpha,7alpha,12alpha-trihydroxy-5beta-24-oxocholestanoyl-CoA + H+ + NADH in the peroxisome. MAR01646 (EC 1.1.1.35, 1.1.1.211), encoded by ACAA1 and EHHADH and HSD17B4. PMID 11330072. KEGG R04812; MetaNetX MNXR105376, MNXR109136.
- 3alpha,7alpha,12alpha-trihydroxy-5beta-24-oxocholestanoyl-CoA + CoA => choloyl-CoA + propanoyl-CoA in the peroxisome. MAR01652 (EC 2.3.1.176, 2.3.1.16), encoded by ACAA1 or SCP2 or MYO5B. PMID 1121274, 11356164, 6378901. KEGG R03719; MetaNetX MNXR104297, MNXR108369.
- choloyl-CoA + H2O => cholate + CoA + H+ in the peroxisome. MAR01663 (EC 3.1.2.27), encoded by ACOT8. PMID 11454857, 10944470, 10817395, 11673457. Rhea 14542, 14541; KEGG R07296; MetaNetX MNXR103558, MNXR110971.
- choloyl-CoA + taurine => CoA + taurocholate in the peroxisome. MAR01667 (EC 2.3.1.65), encoded by BAAT. PMID 10884298, 12239217, 12543708, 15026425, 3741411, 6884990. KEGG R03720; MetaNetX MNXR108370, MNXR96203.
- choloyl-CoA + glycine => CoA + glycocholate in the peroxisome. Bile Acid Coenzyme A: Amino Acid N-Acyltransferase (EC 2.3.1.65), encoded by BAAT. MetaNetX MNXR96202. Closed in the default model.
- 3alpha,7alpha,12alpha-trihydroxy-5beta-cholest-24-enoyl-CoA + H+ + NADPH + O2 => 3alpha,7alpha,12alpha-trihydroxy-5beta-24-oxocholestanoyl-CoA + H2O + NADP+ in the peroxisome. Hydroxysteroid (17-Beta) Dehydrogenase 4 (EC 3.10.1.1), encoded by HSD17B4. MetaNetX MNXR100720. Closed in the default model.
- 25(S)THCA-CoA + O2 => 3alpha,7alpha,12alpha-trihydroxy-5beta-cholest-24-enoyl-CoA + H2O2 in the peroxisome. MAR01639 (EC 1.3.3.6, 1.17.99.-), encoded by ACOX3 or ACOX1. PMID 11356170, 8943006. MetaNetX MNXR105369, MNXR124225. Closed in the default model.
- 25(R)THCA-CoA => 25(S)THCA-CoA in the mitochondria. MAR01635 (EC 5.1.99.4), encoded by AMACR. PMID 11864182, 11060344, 10709654, 11060344, 11060344. KEGG R08734; MetaNetX MNXR112240.
- 25(S)THCA-CoA + O2 => 3alpha,7alpha,12alpha-trihydroxy-5beta-cholest-24-enoyl-CoA + H2O2 in the mitochondria. MAR01637 (EC 1.3.3.6, 1.17.99.-), encoded by ACOX3 or ACOX1. PMID 10709654. MetaNetX MNXR105369, MNXR124225.
- 3alpha,7alpha,12alpha-trihydroxy-5beta-24-oxocholestanoyl-CoA + CoA => choloyl-CoA + propanoyl-CoA in the mitochondria. MAR01653 (EC 2.3.1.176, 2.3.1.16), encoded by ACAA1 or SCP2 or MYO5B. PMID 1121274, 11356164, 6378901. KEGG R03719; MetaNetX MNXR104297, MNXR108369.
- choloyl-CoA + H2O => cholate + CoA + H+ in the mitochondria. MAR01662 (EC 3.1.2.27), encoded by ACOT8. PMID 11454857, 10944470, 10817395, 11673457. Rhea 14542, 14541; KEGG R07296; MetaNetX MNXR103558, MNXR110971.
- H2O + propanoyl-CoA => CoA + H+ + propanoate in the mitochondria. MAR03799 (EC 3.1.2.2), encoded by ACOT7 or ACOT2 or BAAT or ACOT4 or ACOT1 or ACOT6. PMID 11013297, 11013297. Rhea 40104, 40103; MetaNetX MNXR103712. Closed in the default model.
- ATP [cytosol] + choloyl-CoA [cytosol] + H2O [cytosol] => ADP [cytosol] + choloyl-CoA [peroxisome] + H+ [cytosol] + Pi [cytosol]. MAR01659, encoded by IDH3G or PDZD4 or ABCD1 or SLC6A8 or PNCK or DUSP9 or SSR4 or SRPK3 or BCAP31 or PLXNB3 or L1CAM. PMID 18619829. MetaNetX MNXR106313. Closed in the default model.
- choloyl-CoA + H2O => cholate + CoA + H+ in the cytosol. MAR01660 (EC 3.1.2.27), encoded by ACOT8. PMID 10884298. Rhea 14542, 14541; KEGG R07296; MetaNetX MNXR103558, MNXR110971.
- cholate + H2O + NADP+ => 3alpha,12alpha-dihydroxy-5beta-cholanate + H+ + NADPH + O2 in the cytosol. MAR01830 (EC 1.14.13.17), encoded by CYP7A1. PMID 12393855, 11344576. MetaNetX MNXR103610.
- 3alpha,12alpha-dihydroxy-5beta-cholanate + ATP + CoA <=> AMP + deoxycholoyl-CoA + PPi in the cytosol. MAR01832 (EC 6.2.1.7), encoded by SLC27A5 or SLC27A2. PMID 6639941. MetaNetX MNXR103707.
- CoA + H+ + taurodeoxycholate <=> deoxycholoyl-CoA + taurine in the cytosol. MAR01835 (EC 2.3.1.65), encoded by BAAT. PMID 11980911, 11980911, 10884298. MetaNetX MNXR103561.
- deoxycholoyl-CoA + glycine => CoA + glycodeoxycholate in the cytosol. MAR10069, no gene assigned. Closed in the default model.
- glycodeoxycholate + PAPS => H+ + PAP + Glycodeoxycholic acid 3-sulfate in the cytosol. Glycodeoxycholic acid sulfotransferase (EC 2.8.2.14), encoded by SULT2A1. PMID 16949895, 19131563, 25210150. Closed in the default model.
- PAPS + taurolithocholate <=> H+ + PAP + sulfotaurolithocholate in the cytosol. MAR01843 (EC 2.8.2.14), encoded by SULT2A1. KEGG R03987; MetaNetX MNXR108572.
- choloyl-CoA + taurine => CoA + taurocholate in the cytosol. MAR01668 (EC 2.3.1.65), encoded by BAAT. PMID 10884298, 12239217, 12543708, 15026425, 3741411, 6884990. KEGG R03720; MetaNetX MNXR108370, MNXR96203. Closed in the default model.
- PAPS + taurocholate => H+ + PAP + Taurocholic acid 3-sulfate in the cytosol. Taurocholic acid sulfotransferase (EC 2.8.2.14), encoded by SULT2A1. PMID 16949895, 19131563, 25210150. Closed in the default model.
- chenodeoxycholoyl-CoA + taurine => CoA + taurochenodeoxycholate in the cytosol. MAR01723 (EC 2.3.1.65), encoded by BAAT. PMID 12810727, 6884990. KEGG R08745. Closed in the default model.
- NADPH + O2 + taurochenodeoxycholate => H2O + NADP+ + Taurohyocholic acid; N-(3alpha,6alpha,7alpha-Trihydroxy-5beta-cholan-24-oyl)taurine in the cytosol. Taurochenodeoxycholic acid 6alpha-hydroxylase (EC 1.14.13.97), encoded by CYP3A4. PMID 10216279, 17263554. Closed in the default model.
- PAPS + taurochenodeoxycholate => H+ + PAP + Taurochenodeoxycholic acid 3-sulfate in the cytosol. Taurochenodeoxycholic acid sulfotransferase (EC 2.8.2.14), encoded by SULT2A1. PMID 16949895, 19131563, 25210150. Closed in the default model.
- AMP + H+ + PPi + taurolithocholate <=> ATP + lithocholate + taurine in the cytosol. MAR01841 (EC 6.2.1.-, 2.3.1.65), encoded by BAAT. PMID 11980911, 11980911.
- 2 H+ + lithocholate + NADPH + O2 => H2O + hyodeoxycholate + NADP+ in the cytosol. MAR01838 (EC 1.14.13.97), encoded by CYP3A4. KEGG R07206; MetaNetX MNXR110894.
- hyodeoxycholate + UDP-glucuronate => H+ + UDP + Hyodeoxycholic acid-24glucuronide, HDCA-24G in the cytosol. UDP-Glucuronosyltransferase (UGT) cytosolic (hyodeoxycholic acid) (EC 2.4.1.17), encoded by UGT2A3 or UGT2A1 or UGT1A3. PMID 10529008, 8244999, 21995321, 23756265. Closed in the default model.
- hyodeoxycholate + UDP-glucuronate => H+ + UDP + Hyodeoxycholic acid-6glucuronide, HDCA-6G in the cytosol. UDP-Glucuronosyltransferase (UGT) cytosolic (hyodeoxycholic acid) (EC 2.4.1.17), encoded by UGT2A3 or UGT2B4 or UGT2B7 or UGT2A1. PMID 10529008, 8244999, 23756265. Closed in the default model.
- ATP + CoA + hyodeoxycholate => AMP + H+ + PPi + hyodeoxycholoyl-CoA in the cytosol. MAR10121 (EC 6.2.1.7), no gene assigned.
- H2O + hyodeoxycholoyl-CoA => CoA + hyodeoxycholate in the cytosol. MAR10122, no gene assigned. Closed in the default model.
- taurine + hyodeoxycholoyl-CoA => CoA + H+ + tauro-hyodeoxycholic acid in the cytosol. MAR10123, no gene assigned. Closed in the default model.
- glycine + hyodeoxycholoyl-CoA => CoA + H+ + glycohyodeoxycholic acid in the cytosol. MAR10124, no gene assigned.
- H+ + lithocholate + NADPH + O2 => 3alpha,12alpha-dihydroxy-5beta-cholanate + H2O + NADP+ in the cytosol. MAR01839 (EC 1.14.13.95), encoded by CYP8B1. PMID 11980911. MetaNetX MNXR103708. Closed in the default model.
- 3alpha,12alpha-dihydroxy-5beta-cholanate + glycine + H+ => glycodeoxycholate + H2O in the cytosol. MAR01834 (EC 3.5.1.24), no gene assigned. KEGG R04486; MetaNetX MNXR108918. Closed in the default model.
- 3alpha,12alpha-dihydroxy-5beta-cholanate + H+ + NADPH + O2 => 2 H2O + NADP+ + 3-dehydro-Deoxycholate in the cytosol. 3-dehydro-deoxycholic acid formation (EC 1.14.13.97), encoded by CYP3A4. PMID 15708356, 17263554. Closed in the default model.
- 3alpha,12alpha-dihydroxy-5beta-cholanate + UDP-glucuronate => UDP + Deoxycholic acid-24glucuronide, CDA-24G in the cytosol. UDP-Glucuronosyltransferase (UGT) cytosolic (deoxycholic acid) (EC 2.4.1.17), encoded by UGT2B7 or UGT2A1. PMID 23756265, 21995321. Closed in the default model.
- 3alpha,12alpha-dihydroxy-5beta-cholanate + UDP-glucuronate => UDP + Deoxycholic acid-3glucuronide, CDA-3G in the cytosol. UDP-Glucuronosyltransferase (UGT) cytosolic (deoxycholic acid) (EC 2.4.1.17), encoded by UGT2B7 or UGT2A1. PMID 23756265, 21995321. Closed in the default model.
- 3alpha,12alpha-dihydroxy-5beta-cholanate + PAPS => H+ + PAP + Deoxycholic acid 3-sulfate in the cytosol. Deoxycholic acid sulfotransferase (EC 2.8.2.14), encoded by SULT2A1. PMID 16949895, 19131563, 25210150. Closed in the default model.
- AMP + glycolithocholate + H+ + PPi <=> ATP + glycine + lithocholate in the cytosol. MAR01844 (EC 6.2.1.-, 2.3.1.65), encoded by BAAT. PMID 11980911, 11980911.
- choloyl-CoA + glycine => CoA + glycocholate in the cytosol. MAR01670 (EC 2.3.1.65), encoded by BAAT. PMID 10884298, 12239217, 12543708, 15026425, 3741411, 6884990. KEGG R03718; MetaNetX MNXR108368, MNXR96202.
- glycocholate + PAPS => H+ + PAP + Glycocholic acid 3-sulfate in the cytosol. Glycocholic acid sulfotransferase (EC 2.8.2.14), encoded by SULT2A1. PMID 16949895, 19131563, 25210150. Closed in the default model.
- chenodeoxycholoyl-CoA + glycine => CoA + glycochenodeoxycholate in the cytosol. MAR01722 (EC 2.3.1.65), encoded by BAAT. PMID 12810727, 6884990. KEGG R08744; MetaNetX MNXR96206. Closed in the default model.
- glycochenodeoxycholate + PAPS => H+ + PAP + Glycochenodeoxycholic acid 3-sulfate in the cytosol. Glycochenodeoxycholic acid sulfotransferase (EC 2.8.2.14), encoded by SULT2A1. PMID 16949895, 19131563, 25210150. Closed in the default model.
- glycine + Ursodeoxycholyl Coenzyme A => CoA + glycoursodeoxycholate in the cytosol. Formation of Glycoursodeoxycholate, encoded by BAAT. PMID 11344576, 6631218.
- ATP [cytosol] + glycoursodeoxycholate [cytosol] + H2O [cytosol] => ADP [cytosol] + glycoursodeoxycholate [extracellular] + H+ [cytosol] + Pi [cytosol]. Transport of Bile Acid, Glycoursodeoxycholate, Active Transport, encoded by ABCB11 or ABCC3 or ABCC11. PMID 19498215. Rhea 50069, 50068.
- glycoursodeoxycholate + PAPS => H+ + PAP + Glycoursodeoxycholic acid 3-sulfate in the cytosol. Glycoursodeoxycholic acid sulfotransferase (EC 2.8.2.14), encoded by SULT2A1. PMID 16949895, 19131563, 25210150. Closed in the default model.
- glycine + hyocholoyl-CoA => CoA + H+ + glycohyocholic acid in the cytosol. MAR10108, no gene assigned. PMID 12810727, 6884990.
- glycine + dehydrocholoyl-CoA => CoA + H+ + glycodehydrocholic acid in the cytosol. MAR10114, no gene assigned. PMID 12810727, 6884990.
- glycine + ursodeoxycholoyl-CoA => CoA + glycoursodeoxycholate in the cytosol. MAR10131, no gene assigned. Closed in the default model.
- H+ + lithocholate + NADPH + O2 => 2 H2O + NADP+ + 3-dehydro-Lithocholate in the cytosol. 3-dehydro-lithocholic acid formation (EC 1.14.13.97), encoded by CYP3A4. PMID 15708356, 17263554. Closed in the default model.
- lithocholate + UDP-glucuronate => UDP + Lithocholic acid-24glucuronide, CDCA-24G in the cytosol. UDP-Glucuronosyltransferase (UGT) cytosolic (lithocholic acid) (EC 2.4.1.17), encoded by UGT2A3 or UGT2B7 or UGT2A1 or UGT1A3. PMID 17058234, 23756265, 25210150. Closed in the default model.
- lithocholate + UDP-glucuronate => UDP + Lithocholic acid-3glucuronide, CDCA-3G in the cytosol. UDP-Glucuronosyltransferase (UGT) cytosolic (lithocholic acid) (EC 2.4.1.17), encoded by UGT2A3 or UGT2B7 or UGT2A1. PMID 17058234, 23756265, 25210150, 16749861, 10529008, 21995321. Closed in the default model.
- lithocholate + PAPS => H+ + PAP + Lithocholic acid 3-sulfate in the cytosol. Lithocholic acid sulfotransferase (EC 2.8.2.14), encoded by SULT2A1. PMID 16949895, 19131563, 25210150. Closed in the default model.
- taurine + Ursodeoxycholyl Coenzyme A => CoA + tauroursodeoxycholate in the cytosol. Formation of Tauroursodeoxycholate, encoded by BAAT. PMID 11344576, 6631218. Closed in the default model.
- ATP [cytosol] + H2O [cytosol] + tauroursodeoxycholate [cytosol] => ADP [cytosol] + H+ [cytosol] + Pi [cytosol] + tauroursodeoxycholate [extracellular]. Transport of Bile Acid, Tauroursodeoxycholate, Active Transport, encoded by ABCB11 or ABCC3 or ABCC11. PMID 19498215. Rhea 50073, 50072.
- PAPS + tauroursodeoxycholate => H+ + PAP + Tauroursodeoxycholic acid 3-sulfate in the cytosol. Tauroursodeoxycholic acid sulfotransferase (EC 2.8.2.14), encoded by SULT2A1. PMID 16949895, 19131563, 25210150. Closed in the default model.
- taurine + omega-muricholoyl-CoA => CoA + H+ + tauro-omega-muricholic acid in the cytosol. MAR10099, no gene assigned. PMID 12810727, 6884990.
- taurine + hyocholoyl-CoA => CoA + H+ + taurohyocholic acid in the cytosol. MAR10107, no gene assigned. PMID 12810727, 6884990.
- taurine + dehydrocholoyl-CoA => CoA + H+ + taurodehydrocholic acid in the cytosol. MAR10113, no gene assigned. PMID 12810727, 6884990.
- taurine + ursodeoxycholoyl-CoA => CoA + tauroursodeoxycholate in the cytosol. MAR10130, no gene assigned.
- cholate + H+ + NADPH + O2 => 2 H2O + NADP+ + 3-Dehydrocholic acid; 3oxo-7alpha,12alpha-Dihydroxy-5beta-cholan-24-oic acid in the cytosol. 3-dehydrocholic acid formation (EC 1.14.13.97), encoded by CYP3A4. PMID 15708356, 17263554. Closed in the default model.
- cholate + UDP-glucuronate => UDP + Cholic acid-24glucuronide, CA-24G in the cytosol. UDP-Glucuronosyltransferase (UGT) cytosolic (cholic acid) (EC 2.4.1.17), encoded by UGT2A1. PMID 10529008, 8244999, 21995321, 23756265. Closed in the default model.
- cholate + PAPS => H+ + PAP + Cholic acid 3-sulfate in the cytosol. Cholic acid sulfotransferase (EC 2.8.2.14), encoded by SULT2A1. PMID 16949895, 19131563, 25210150. Closed in the default model.
- 7alpha-hydroxycholest-4-en-3-one + H+ + NADPH => 7alpha-hydroxy-5beta-cholestan-3-one + NADP+ in the cytosol. MAR01673 (EC 1.3.1.3, 1.3.99.6), encoded by AKR1D1. PMID 7508385. Rhea 46641, 46640; KEGG R04817; MetaNetX MNXR109138, MNXR124222. Closed in the default model.
- 7alpha-hydroxy-5beta-cholestan-3-one + H+ + NADPH => 5beta-cholestane-3alpha,7alpha-diol + NADP+ in the cytosol. MAR01676 (EC 1.1.1.213, 1.1.1.50), encoded by AKR1C2 or AKR1C1 or AKR1C3 or AKR1C4. PMID 1554355, 1591235, 3459552. KEGG R04819; MetaNetX MNXR105378, MNXR109140. Closed in the default model.
- 5beta-cholestane-3alpha,7alpha-diol + H+ + NADPH + O2 => 5beta-cholestane-3alpha,7alpha,26-triol + H2O + NADP+ in the cytosol. MAR01681 (EC 1.14.13.15), encoded by CYP27A1. PMID 1708392, 2019602, 9660774. MetaNetX MNXR124746. Closed in the default model.
- 5beta-cholestane-3alpha,7alpha-diol + H+ + NADPH + O2 => H2O + NADP+ + 5beta-cholestane-3alpha,7alpha,27-triol in the cytosol. RE1826C (EC 1.1.1.1), no gene assigned. PMID 11454857. MetaNetX MNXR103553. Closed in the default model.
- NAD+ + 5beta-cholestane-3alpha,7alpha,27-triol => 3alpha,7alpha-dihydroxy-5beta-cholestan-26-al + H+ + NADH in the cytosol. RE1804C (EC 1.5.3.11), no gene assigned. PMID 9660774. MetaNetX MNXR103540. Closed in the default model.
- 3alpha,7alpha-dihydroxy-5beta-cholestan-26-al + H+ + NADH => 5beta-cholestane-3alpha,7alpha,26-triol + NAD+ in the cytosol. MAR01684 (EC 1.1.1.1), encoded by ADHFE1 or ADH6 or ADH1A or ADH7 or ADH1B or ADH5 or ADH4 or ADH1C. PMID 5487878, 6338006, 6379302. KEGG R04805; MetaNetX MNXR105375, MNXR109129. Closed in the default model.
- 3alpha,7alpha-dihydroxy-5beta-cholestan-26-al + H2O + NAD+ => 3alpha,7alpha-dihydroxy-5beta-cholestanate + 2 H+ + NADH in the cytosol. MAR01692 (EC 1.2.1.3), encoded by ALDH3A2 or ALDH2 or ALDH1B1 or ALDH9A1 or ALDH7A1. PMID 11182138, 8155713, 9538213. KEGG R04506; MetaNetX MNXR108934. Closed in the default model.
- 3alpha,7alpha-dihydroxy-5beta-cholestanate + ATP + CoA => 25(R)DHCA-CoA + AMP + PPi in the cytosol. MAR01697 (EC 6.2.1.28, 6.2.1.7), encoded by SLC27A5 or SLC27A2. PMID 10479480, 10749848, 11980911. KEGG R08738; MetaNetX MNXR124747.
- 25(R)DHCA-CoA + CoA + O2 => chenodeoxycholoyl-CoA + H2O + propanoyl-CoA in the cytosol. Propionyl Coenzyme A C2-Trimethyltridecanoyltransferase (EC 2.3.1.154), no gene assigned. PMID 10706581. MetaNetX MNXR103560. Closed in the default model.
- chenodeoxycholoyl-CoA + H2O => chenodiol + CoA + H+ in the cytosol. MAR01718 (EC 3.1.2.2), encoded by ACOT7 or ACOT2 or BAAT or ACOT4 or ACOT1 or ACOT6. PMID 11673457, 11454857, 10944470, 10817395. KEGG R03974; MetaNetX MNXR103559. Closed in the default model.
- AMP + chenodeoxycholoyl-CoA + PPi <=> ATP + chenodiol + CoA in the cytosol. MAR01726 (EC 6.2.1.7), encoded by SLC27A5 or SLC27A2. PMID 10749848, 10884298, 15026425, 438652, 6173037. KEGG R08743; MetaNetX MNXR103559, MNXR105363.
- chenodiol + PAPS => H+ + PAP + sulfochenodeoxycholate in the cytosol. MAR01729 (EC 2.8.2.14), encoded by SULT2A1.
- H2O + sulfochenodeoxycholate => chenodiol + H+ + sulfate in the cytosol. MAR01730 (EC 3.1.6.2), encoded by STS. PMID 1606923, 10049998. Closed in the default model.
- 3alpha,7alpha-dihydroxy-5beta-cholestan-26-al + H2O + NADP+ => 3alpha,7alpha-dihydroxy-5beta-cholestanate + 2 H+ + NADPH in the cytosol. RE1807C (EC 5.3.3.8), no gene assigned. PMID 9660774. MetaNetX MNXR103542. Closed in the default model.
- 7alpha-hydroxy-5beta-cholestan-3-one + H+ + NADH => 5beta-cholestane-3alpha,7alpha-diol + NAD+ in the cytosol. MAR01678 (EC 1.1.1.50), encoded by AKR1C4. PMID 1554355, 1591235, 3459552. KEGG R04818; MetaNetX MNXR109139, MNXR95668. Closed in the default model.